Transport, solvent extrusion in an organism or community that the file does not name
Subsystem of SRR9205715.asm1 (Gibbons-Lab/2021_microbiome_course_data), a genome-scale metabolic model of an organism or community that the file does not name. It holds 16 reactions and 6 genes.
The model file names no subsystems; reactions are grouped by the subsystem or pathway that their identifiers have in BiGG, VMH, KEGG or MetaCyc, so a group may be only a fragment of its pathway.

reaction | equation | compartment | EC | gene rule | PMID
APCt5: Ampicilin  transport out via proton antiport TtgABC system  cytoplasmexternal | Ampicillin [cytosol] + H+ [periplasm] => Ampicillin [extracellular space] + H+ [cytosol] | several | - | k141_102_303 or (k141_135_29 and k141_45_11 and k141_58_35) | -
APCt6: Ampicilin  transport out via proton antiport TtgABC system  periplasmexternal | Ampicillin [periplasm] + H+ [periplasm] => Ampicillin [extracellular space] + H+ [cytosol] | several | - | k141_102_303 or (k141_135_29 and k141_45_11 and k141_58_35) | -
CMt2ex: Chloramphenicol extrusion | Chloramphenicol [cytosol] + H+ [periplasm] => Chloramphenicol [extracellular space] + H+ [cytosol] | several | - | k141_102_303 or (k141_135_29 and k141_45_11 and k141_58_35) | -
CMtexabc: Chloramphenicol extrusion via ABC system | ATP [cytosol] + Chloramphenicol [cytosol] + H2O [cytosol] => ADP [cytosol] + Chloramphenicol [extracellular space] + H+ [cytosol] + Phosphate [cytosol] | several | - | k141_124_158 | -
FALDep: Formaldehyde extrusion pump | Formaldehyde [cytosol] + H+ [periplasm] => Formaldehyde [extracellular space] + H+ [cytosol] | several | - | k141_135_29 and k141_45_11 and k141_58_35 | -
FALDtpp2: Formaldehyde extrusion  pp | Formaldehyde [cytosol] + H+ [periplasm] => Formaldehyde [periplasm] + H+ [cytosol] | several | - | k141_131_131 | -
INDOLEt5: Indole transport out via proton antiport  cytosolexternal | H+ [periplasm] + Indole [cytosol] => H+ [cytosol] + Indole [extracellular space] | several | - | k141_102_303 or (k141_135_29 and k141_45_11 and k141_58_35) | -
INDOLEt6: Indole transport out via proton antiport  periplasmexternal | H+ [periplasm] + Indole [periplasm] => H+ [cytosol] + Indole [extracellular space] | several | - | k141_102_303 or (k141_135_29 and k141_45_11 and k141_58_35) | -
MXYLt5: M xylene  transport out via proton antiport  cytosolexternal | H+ [periplasm] + M-Xylene [cytosol] => H+ [cytosol] + M-Xylene [extracellular space] | several | - | k141_102_303 or (k141_135_29 and k141_45_11 and k141_58_35) | -
MXYLt6: M xylene transport out via proton antiport  periplasmexternal | H+ [periplasm] + M-Xylene [periplasm] => H+ [cytosol] + M-Xylene [extracellular space] | several | - | k141_102_303 or (k141_135_29 and k141_45_11 and k141_58_35) | -
PEALtabc: Phenylethanol extrusiont via ABC system | ATP [cytosol] + H2O [cytosol] + Phenylethyl alcohol [cytosol] => ADP [cytosol] + H+ [cytosol] + Phenylethyl alcohol [extracellular space] + Phosphate [cytosol] | several | - | k141_124_158 | -
PXYLt5: P xylene  transport out via proton antiport  cytosolexternal | H+ [periplasm] + P-methyltoluene [cytosol] => H+ [cytosol] + P-methyltoluene [extracellular space] | several | - | k141_102_303 or (k141_135_29 and k141_45_11 and k141_58_35) | -
PXYLt6: P xylene transport out via proton antiport  periplasmexternal | H+ [periplasm] + P-methyltoluene [periplasm] => H+ [cytosol] + P-methyltoluene [extracellular space] | several | - | k141_102_303 or (k141_135_29 and k141_45_11 and k141_58_35) | -
TOLt5: Toluene  transport out via proton antiport  cytosolexternal | H+ [periplasm] + Toluene [cytosol] => H+ [cytosol] + Toluene [extracellular space] | several | - | k141_102_303 or (k141_135_29 and k141_45_11 and k141_58_35) | -
TOLt6: Toluene transport out via proton antiport  periplasmexternal | H+ [periplasm] + Toluene [periplasm] => H+ [cytosol] + Toluene [extracellular space] | several | - | k141_102_303 or (k141_135_29 and k141_45_11 and k141_58_35) | -
TTRCYCt5: Tetracycline transport via TtgABC  system | H+ [periplasm] + Tetracycline [cytosol] => H+ [cytosol] + Tetracycline [extracellular space] | several | - | k141_102_303 or (k141_135_29 and k141_45_11 and k141_58_35) | -